One subsystem of AGORA 1.03 Ruminococcus obeum A2-162, a genome-scale metabolic model of Ruminococcus obeum A2-162: 6 reactions and 8 genes.

reaction | equation | compartment | EC | gene rule | PMID
Galactitol-1-phosphate dehydrogenase | Galactitol 1-phosphate + NAD+ ⇌ H+ + NADH + D-Tagatose 6-phosphate | cytosol | 1.1.1.251, 1.1.1. | 657314.3.peg.1718 | -
b-galactosidase | H2O + Lactose → D-Galactose + D-glucose | cytosol | 3.2.1.108, 3.2.1.23 | 657314.3.peg.1494 or (657314.3.peg.3543 and 657314.3.peg.3544) or 657314.3.peg.890 | -
Galactokinase | ATP + D-Galactose → ADP + (2R,3R,4S,5R,6R)-3,4,5-trihydroxy-6-(hydroxymethyl)oxan-2-yl phosphate + H+ | cytosol | - | 657314.3.peg.1102 | -
Galactose-1-Phosphate Uridylyltransferase | (2R,3R,4S,5R,6R)-3,4,5-trihydroxy-6-(hydroxymethyl)oxan-2-yl phosphate + H+ + UTP ⇌ Diphosphate + UDP-D-galactose(2-) | cytosol | 2.7.7.10, 2.7.7.64 | 657314.3.peg.365 | -
UDPglucose 4-Epimerase | UDPglucose ⇌ UDP-D-galactose(2-) | cytosol | 5.1.3.2 | 657314.3.peg.3361 | -
UDPglucose-Hexose-1-Phosphate Uridylyltransferase | (2R,3R,4S,5R,6R)-3,4,5-trihydroxy-6-(hydroxymethyl)oxan-2-yl phosphate + UDPglucose ⇌ D-Glucose 1-phosphate + UDP-D-galactose(2-) | cytosol | 2.7.7.12 | - | -

Subsystem: Galactose metabolism